Phenylalanine, tyrosine and tryptophan biosynthesis - Legionella pneumophila subsp. pneumophila Lorraine (serogroup 1)
KEGG pathway lpo00400
Organism: Legionella pneumophila subsp. pneumophila Lorraine (serogroup 1) (Prokaryotes > Bacteria > other Gammaproteobacteria > Legionella)
Derived from the reference map by orthology, which does not show that the pathway is active here.
Class: Metabolism > Amino acid metabolism

Shikimate pathway, phosphoenolpyruvate + erythrose-4P => chorismate (module M00022, complete in this genome)
1) Phosphoenolpyruvate + D-Erythrose 4-phosphate => 2-Dehydro-3-deoxy-D-arabino-heptonate 7-phosphate. Phosphoenolpyruvate + D-Erythrose 4-phosphate + H2O <=> 2-Dehydro-3-deoxy-D-arabino-heptonate 7-phosphate + Orthophosphate (R01826, EC 2.5.1.54). Catalysed by 3-deoxy-7-phosphoheptulonate synthase: aroF (LPO_2737), dhs (LPO_2127).
2) 2-Dehydro-3-deoxy-D-arabino-heptonate 7-phosphate => 3-Dehydroquinate. 2-Dehydro-3-deoxy-D-arabino-heptonate 7-phosphate <=> 3-Dehydroquinate + Orthophosphate (R03083, EC 4.2.3.4). Catalysed by 3-dehydroquinate synthase: aroB (LPO_1017).
3) 3-Dehydroquinate <=> 3-Dehydroshikimate. 3-Dehydroquinate <=> 3-Dehydroshikimate + H2O (R03084, EC 4.2.1.10). Catalysed by 3-dehydroquinate dehydratase II: aroQ (LPO_0531).
4) 3-Dehydroshikimate <=> Shikimate. Shikimate + NADP+ <=> 3-Dehydroshikimate + NADPH + H+ (R02413, EC 1.1.1.25). Catalysed by shikimate dehydrogenase: aroE (LPO_3100).
5) Shikimate => Shikimate 3-phosphate. ATP + Shikimate <=> ADP + Shikimate 3-phosphate (R02412, EC 2.7.1.71). Catalysed by shikimate kinase: aroK (LPO_1016), aroK (LPO_p0034).
6) Shikimate 3-phosphate <=> 5-O-(1-Carboxyvinyl)-3-phosphoshikimate. Phosphoenolpyruvate + Shikimate 3-phosphate <=> Orthophosphate + 5-O-(1-Carboxyvinyl)-3-phosphoshikimate (R03460, EC 2.5.1.19). Catalysed by 3-phosphoshikimate 1-carboxyvinyltransferase: aroA (LPO_1416).
7) 5-O-(1-Carboxyvinyl)-3-phosphoshikimate => Chorismate. 5-O-(1-Carboxyvinyl)-3-phosphoshikimate <=> Chorismate + Orthophosphate (R01714, EC 4.2.3.5). Catalysed by chorismate synthase: aroC (LPO_2374).

Tryptophan biosynthesis, chorismate => tryptophan (module M00023, complete in this genome)
1) Chorismate => Anthranilate. Chorismate + Ammonia <=> Anthranilate + Pyruvate + H2O (R00985, EC 4.1.3.27). Catalysed by anthranilate synthase component II: trpG (LPO_0913); anthranilate synthase: trpE (LPO_1773). Alternatively: Chorismate + L-Glutamine <=> Anthranilate + Pyruvate + L-Glutamate (R00986, EC 4.1.3.27). Catalysed by anthranilate synthase component II: trpG; anthranilate synthase: trpE.
2) Anthranilate <=> N-(5-Phospho-D-ribosyl)anthranilate. N-(5-Phospho-D-ribosyl)anthranilate + Diphosphate <=> Anthranilate + 5-Phospho-alpha-D-ribose 1-diphosphate (R01073, EC 2.4.2.18). Catalysed by anthranilate phosphoribosyltransferase: trpD (LPO_0912).
3) N-(5-Phospho-D-ribosyl)anthranilate <=> 1-(2-Carboxyphenylamino)-1-deoxy-D-ribulose 5-phosphate (R03509, EC 5.3.1.24). Catalysed by phosphoribosylanthranilate isomerase: trpF (LPO_1289).
4) 1-(2-Carboxyphenylamino)-1-deoxy-D-ribulose 5-phosphate <=> Indoleglycerol phosphate. 1-(2-Carboxyphenylamino)-1-deoxy-D-ribulose 5-phosphate <=> Indoleglycerol phosphate + CO2 + H2O (R03508, EC 4.1.1.48). Catalysed by indole-3-glycerol phosphate synthase: trpC (LPO_0911).
5) Indoleglycerol phosphate <=> L-Tryptophan. L-Serine + Indoleglycerol phosphate <=> L-Tryptophan + D-Glyceraldehyde 3-phosphate + H2O (R02722, EC 4.2.1.20). Catalysed by tryptophan synthase alpha chain: trpA (LPO_1291); tryptophan synthase beta chain: trpB (LPO_1290).

Further reactions
- Prephenate => Phenylpyruvate. Prephenate <=> Phenylpyruvate + H2O + CO2 (R01373, EC 4.2.1.51). Catalysed by prephenate dehydratase: LPO_2738.
- Phenylpyruvate <=> L-Phenylalanine. L-Phenylalanine + 2-Oxoglutarate <=> Phenylpyruvate + L-Glutamate (R00694, EC 2.6.1.1, 2.6.1.9). Catalysed by aspartate aminotransferase: LPO_2614, LPO_0079, aspB (LPO_2740); histidinol-phosphate aminotransferase: hisC (LPO_1213), hisC (LPO_2096).
- 3-(4-Hydroxyphenyl)pyruvate <=> L-Tyrosine. L-Tyrosine + 2-Oxoglutarate <=> 3-(4-Hydroxyphenyl)pyruvate + L-Glutamate (R00734, EC 2.6.1.1, 2.6.1.9). Catalysed by aspartate aminotransferase: LPO_2614, LPO_0079, aspB; histidinol-phosphate aminotransferase: hisC.
- L-Arogenate => L-Phenylalanine. L-Arogenate <=> L-Phenylalanine + H2O + CO2 (R00691, EC 4.2.1.51). Catalysed by prephenate dehydratase: LPO_2738.
- Indoleglycerol phosphate <=> Indole. Indoleglycerol phosphate <=> Indole + D-Glyceraldehyde 3-phosphate (R02340, EC 4.2.1.20). Catalysed by tryptophan synthase alpha chain: trpA; tryptophan synthase beta chain: trpB.
- Indole => L-Tryptophan. L-Serine + Indole <=> L-Tryptophan + H2O (R00674, EC 4.2.1.20). Catalysed by tryptophan synthase alpha chain: trpA; tryptophan synthase beta chain: trpB.
- L-Phenylalanine => L-Tyrosine. Tetrahydrobiopterin + L-Phenylalanine + Oxygen <=> Dihydrobiopterin + L-Tyrosine + H2O (R01795, EC 1.14.16.1). Catalysed by phenylalanine-4-hydroxylase: phhA (LPO_2925).

Modules complete in this genome
- Shikimate pathway, phosphoenolpyruvate + erythrose-4P => chorismate (M00022)
- Tryptophan biosynthesis, chorismate => tryptophan (M00023)
